De Novo Triacylglycerol Biosynthesis TG(18:3(9Z,12Z,15Z)/20:0/20:3(5Z,8Z,11Z)) (SMP0075861, PW076877)

Organism: Bos taurus
Category: Metabolic

Summary
A triglyceride (TG, triacylglycerol, TAG, or triacylglyceride) is an ester derived from glycerol and three fatty acids. Triglycerides are the main constituents of body fat in humans and other animals, as well as vegetable fat. They are also present in the blood to enable the bidirectional transference of adipose fat and blood glucose from the liver, and are a major component of human skin oils (Wikipedia). De novo biosynthesis of triglycerides is also known as the phosphatidic acid pathway, and it is mainly associated with the liver and adipose tissue. All membrane-localized enzymes are coloured dark green in the image. First, dihydroxyacetone phosphate (or glycerone phosphate) from glycolysis is used by the cytosolic enzyme glycerol-3-phosphate dehydrogenase [NAD(+)] to synthesize sn-glycerol 3-phosphate. Second, the mitochondrial outer membrane enzyme glycerol-3-phosphate acyltransferase esterifies an acyl-group to the sn-1 position of sn-glycerol 3-phosphate to form 1-acyl-sn-glycerol 3-phosphate (lysophosphatidic acid or LPA). The next three steps are localized to the endoplasmic reticulum membrane. The enzyme 1-acyl-sn-glycerol-3-phosphate acyltransferase converts LPA into phosphatidic acid (1,2-diacyl-sn-glycerol 3-phosphate) by esterifying an acyl-group to the sn-2 position of the glycerol backbone. Next, magnesium-dependent phosphatidate phosphatase catalyzes the conversion of phosphatidic acid into diacylglycerol. Last, the enzyme diacylglycerol O-acyltransferase synthesizes triacylglycerol from diacylglycerol and a fatty acyl-CoA.

Proteins
Glycerol-3-phosphate dehydrogenase [NAD(+)], cytoplasmic (GPD1, Q5EA88); Dihydroxyacetone phosphate acyltransferase (GNPAT, A4IF87); Lipin 1 (LPIN1, E1BPE8); Diacylglycerol O-acyltransferase 1 (DGAT1, Q8MK44); 1-acyl-sn-glycerol-3-phosphate acyltransferase alpha (AGPAT1, Q95JH2)

Metabolites
Coenzyme A; DG(18:3(9Z,12Z,15Z)/20:0/0:0); Dihydroxyacetone phosphate; Eicosanoyl-CoA; Glycerol 3-phosphate; Hydrogen Ion; LPA(18:3(9Z,12Z,15Z)/0:0); Meadoyl-CoA; NAD; NADH; PA(18:3(9Z,12Z,15Z)/20:0); Phosphate; TG(18:3(9Z,12Z,15Z)/20:0/20:3(5Z,8Z,11Z)); Water; alpha-Linolenoyl-CoA

Steps
1. NADH + Dihydroxyacetone phosphate + Hydrogen Ion => NAD + Glycerol 3-phosphate; catalyst: Glycerol-3-phosphate dehydrogenase [NAD(+)], cytoplasmic (GPD1)
2. alpha-Linolenoyl-CoA + Glycerol 3-phosphate => Coenzyme A + LPA(18:3(9Z,12Z,15Z)/0:0); catalyst: Dihydroxyacetone phosphate acyltransferase (GNPAT)
3. Transport: LPA(18:3(9Z,12Z,15Z)/0:0) [Mitochondrial Outer Membrane] => LPA(18:3(9Z,12Z,15Z)/0:0) [Endoplasmic Reticulum Membrane]
4. Eicosanoyl-CoA + LPA(18:3(9Z,12Z,15Z)/0:0) => Coenzyme A + PA(18:3(9Z,12Z,15Z)/20:0); catalyst: 1-acyl-sn-glycerol-3-phosphate acyltransferase alpha (AGPAT1)
5. Water + PA(18:3(9Z,12Z,15Z)/20:0) => DG(18:3(9Z,12Z,15Z)/20:0/0:0) + Phosphate; catalyst: Lipin 1 (LPIN1)
6. DG(18:3(9Z,12Z,15Z)/20:0/0:0) + Meadoyl-CoA => Coenzyme A + TG(18:3(9Z,12Z,15Z)/20:0/20:3(5Z,8Z,11Z)); catalyst: Diacylglycerol O-acyltransferase 1 (DGAT1)

Linked pathways
Glycolysis via Dihydroxyacetone phosphate